IAI1 (AuReMe/MeneVal): fatty acid beta-oxidation I
Organism: an organism or community that the file does not name
7 reactions and 13 genes.

- a 2,3,4-saturated fatty acid + CoA + ATP -> AMP + a 2,3,4-saturated fatty acyl CoA + diphosphate in the cytosol. 2,3,4-saturated fatty acyl-CoA synthetase, encoded by (ECIAI1_1874) or (ECIAI1_2702).
- a 2,3,4-saturated fatty acyl CoA + an oxidized electron-transfer flavoprotein + H+ -> a (2E)-2-enoyl-CoA + a reduced electron-transfer flavoprotein in the cytosol. putative acyl-CoA dehydrogenase, encoded by (ECIAI1_0261) or (ECIAI1_4420) or (ECIAI1_1748).
- a (3Z)-alk-3-enoyl-CoA <-> a (2E)-2-enoyl-CoA in the cytosol. enoyl-CoA hydratase-isomerase, encoded by (ECIAI1_2418) or (ECIAI1_4039) or (ECIAI1_1393).
- a (2E)-2-enoyl-CoA + H2O -> a 2,3,4-saturated (3S)-3-hydroxyacyl-CoA in the cytosol. enoyl-CoA hydratase-isomerase, encoded by (ECIAI1_2418) or (ECIAI1_4039) or (ECIAI1_1394) or (ECIAI1_1393).
- a 2,3,4-saturated (3S)-3-hydroxyacyl-CoA + NAD+ -> NADH + a 2,3,4-saturated 3-oxoacyl-CoA + H+ in the cytosol. putative 3-hydroxyacyl-CoA dehydrogenase, encoded by (ECIAI1_2418) or (ECIAI1_4039) or (ECIAI1_1488).
- CoA + a 2,3,4-saturated 3-oxoacyl-CoA -> a 2,3,4-saturated fatty acyl CoA + acetyl-CoA in the cytosol. 3-ketoacyl-CoA thiolase (thiolase I), encoded by (ECIAI1_4038) or (ECIAI1_1397) or (ECIAI1_2419).
- a 2,3,4-saturated (3R)-3-hydroxyacyl-CoA <-> a 2,3,4-saturated (3S)-3-hydroxyacyl-CoA in the cytosol. fused 3-hydroxybutyryl-CoA epimerase and delta(3)-cis-delta(2)-trans-enoyl-CoA isomerase and enoyl-CoA hydratase; 3-hydroxyacyl-CoA dehydrogenase, encoded by (ECIAI1_4039) or (ECIAI1_2418).

Genes: ECIAI1_0261, ECIAI1_4420, ECIAI1_1748, ECIAI1_1874, ECIAI1_2702, ECIAI1_2418, ECIAI1_4039, ECIAI1_1393, ECIAI1_1394, ECIAI1_4038, ECIAI1_1397, ECIAI1_2419, ECIAI1_1488